D-Amino acid metabolism - Klebsiella pneumoniae subsp. pneumoniae KPNIH29
KEGG pathway kpv00470
Organism: Klebsiella pneumoniae subsp. pneumoniae KPNIH29 (Prokaryotes > Bacteria > Enterobacteria > Klebsiella)
The steps and any description are KEGG's general ones. This genome's genes are matched to them by orthology.
Only part of this genome's gene assignments is listed here.
Class: Metabolism > Metabolism of other amino acids

## Reactions
  L-Arginine <=> D-Arginine (R00567, EC 5.1.1.10). Catalysed by amino-acid racemase: KPNIH29_21705.
  L-Alanine <=> D-Alanine (R00401, EC 5.1.1.1). Catalysed by alanine racemase: alr (KPNIH29_01460), KPNIH29_16510.
  D-Alanine => D-Alanyl-D-alanine. ATP + 2 D-Alanine <=> ADP + Orthophosphate + D-Alanyl-D-alanine (R01150, EC 6.3.2.4). Catalysed by D-alanine-D-alanine ligase: ddl (KPNIH29_04310), KPNIH29_05525.
  L-Glutamine <=> D-Glutamine (R00579, EC 5.1.1.10). Catalysed by amino-acid racemase: KPNIH29_21705.
  D-Glutamine => D-Glutamate. D-Glutamine + H2O <=> D-Glutamate + Ammonia (R01579, EC 3.5.1.2). Catalysed by glutaminase: KPNIH29_12935.
  D-Glutamate => UDP-N-acetylmuramoyl-L-alanyl-D-glutamate. ATP + UDP-N-acetylmuramoyl-L-alanine + D-Glutamate <=> ADP + Orthophosphate + UDP-N-acetylmuramoyl-L-alanyl-D-glutamate (R02783, EC 6.3.2.9). Catalysed by UDP-N-acetylmuramoylalanine--D-glutamate ligase: murD (KPNIH29_04290).
  N-Acetyl-D-glutamate <=> N-Acetyl-L-glutamate (R13097, EC 5.1.1.25). Catalysed by L-Ala-D/L-Glu epimerase / N-acetyl-D-glutamate racemase: KPNIH29_11290.
  L-Glutamate <=> D-Glutamate (R00260, EC 5.1.1.3). Catalysed by glutamate racemase: KPNIH29_00530.
  L-Serine <=> D-Serine (R00589, EC 5.1.1.10). Catalysed by amino-acid racemase: KPNIH29_21705.
  D-Serine <=> Pyruvate. D-Serine <=> Pyruvate + Ammonia (R00221, EC 4.3.1.18). Catalysed by D-serine dehydratase: KPNIH29_03490, KPNIH29_26075.
  L-Ornithine <=> D-Ornithine (R00672, EC 5.1.1.10). Catalysed by amino-acid racemase: KPNIH29_21705.
  D-Phenylalanine => Phenylpyruvate. D-Phenylalanine + H2O + Quinone <=> Phenylpyruvate + Ammonia + Hydroquinone (R01374, EC 1.4.5.1). Catalysed by D-amino-acid dehydrogenase: KPNIH29_15805, KPNIH29_16515.
  L-Cysteine <=> D-Cysteine (R00903, EC 5.1.1.10). Catalysed by amino-acid racemase: KPNIH29_21705.
  D-Cysteine => Pyruvate. D-Cysteine + H2O <=> Hydrogen sulfide + Ammonia + Pyruvate (R01874, EC 4.4.1.15). Catalysed by D-cysteine desulfhydrase: KPNIH29_17100.
  LL-2,6-Diaminoheptanedioate <=> meso-2,6-Diaminoheptanedioate (R02735, EC 5.1.1.7). Catalysed by diaminopimelate epimerase: dapF (KPNIH29_00805).
  meso-2,6-Diaminoheptanedioate => L-Lysine. meso-2,6-Diaminoheptanedioate <=> L-Lysine + CO2 (R00451, EC 4.1.1.20). Catalysed by diaminopimelate decarboxylase: KPNIH29_21695.
  L-Lysine <=> D-Lysine (R00460, EC 5.1.1.10). Catalysed by amino-acid racemase: KPNIH29_21705.
